Tryptophan metabolism in an organism or community that the file does not name
Subsystem of PS_utrecht_gapfilled_RCH2-TRHL (NJPBioInfoProjects/bf768_final_project_psimiae_database), a genome-scale metabolic model of an organism or community that the file does not name. It holds 4 reactions.
The model file names no subsystems; reactions are grouped by the subsystem or pathway that their identifiers have in BiGG, VMH, KEGG or MetaCyc, so a group may be only a fragment of its pathway.

reaction | equation | compartment | EC | gene rule | PMID
L-tryptophan indole-lyase (deaminating; pyruvate-forming) | NH3 + indol + Pyruvate → H2O + L-Tryptophan | cytosol | 4.1.99.1 | - | -
Anthranilate,tetrahydrobiopterin:oxygen oxidoreductase (3-hydroxylating) | Anthranilate + Tetrahydrobiopterin + O2 → 3-Hydroxyanthranilate + H2O + Dihydrobiopterin | cytosol | 1.14.16.3 | - | -
3-Hydroxyanthranilate:oxygen 3,4-oxidoreductase (decyclizing) | O2 + 3-Hydroxyanthranilate → 2-Amino-3-carboxymuconate semialdehyde + H+ | cytosol | 1.13.11.6 | - | -
rxn02989 | 2-Amino-3-carboxymuconate semialdehyde → H2O + Quinolinate | cytosol | - | - | -